One subsystem of BV (cumbof/muODE), a genome-scale metabolic model of an organism or community that the file does not name: 5 reactions and 1 gene.

reaction | equation | compartment | EC | gene rule | PMID
alpha-D-Glucose 1-phosphate 1,6-phosphomutase | Glucose-1-phosphate <=> D-glucose-6-phosphate | cytosol | 5.4.2.2 | CP000139_1_3836 | -
D-Ribose 1,5-phosphomutase | Ribose 1-phosphate <=> ribose-5-phosphate | cytosol | 5.4.2.2 | CP000139_1_3836 | -
alpha-D-Hexose 1-phosphate 1,6-phosphomutase | alpha-D-Hexose 1-phosphate <=> alpha-D-Hexose 6-phosphate | cytosol | 5.4.2.2 | CP000139_1_3836 | -
alpha-D-glucose 1,6-phosphomutase | Glucose-1-phosphate <=> beta-D-Glucose 6-phosphate | cytosol | 5.4.2.2 | CP000139_1_3836 | -
D-Ribose 1,5-phosphomutase | Ribose 1-phosphate <=> alpha-D-Ribose 5-phosphate | cytosol | 5.4.2.2 | CP000139_1_3836 | -

Subsystem: UDP-alpha-D-glucose biosynthesis I